glyphosate degradation III in an organism or community that the file does not name
Subsystem of bsubtilis (hollowjellyfish0405/GEM-Analysis-gapseq-AlphaGEM-Zebrafish), a genome-scale metabolic model of an organism or community that the file does not name. It holds 6 reactions and 4 genes.

- H2O + PPi => 2 Phosphate + H+ in the cytosol. diphosphate phosphohydrolase (EC 3.6.1.1), encoded by sp_P37487_P37487.
- H2O + Triphosphate => PPi + Phosphate + H+ in the cytosol. Triphosphate phosphohydrolase (EC 3.6.1.1), encoded by sp_P37487_P37487.
- PRPP + Adenine => PPi + H+ + AMP in the cytosol. AMP:diphosphate phospho-D-ribosyltransferase (EC 2.4.2.7), encoded by sp_O34443_O34443 or sp_P37472_P37472.
- PRPP + Guanine => PPi + H+ + GMP in the cytosol. GMP:diphosphate 5-phospho-alpha-D-ribosyltransferase (EC 2.4.2.22), encoded by sp_O34443_O34443 or sp_P37472_P37472 or sp_P42085_P42085.
- PRPP + 5-Amino-4-imidazolecarboxyamide => PPi + H+ + AICAR in the cytosol. 1-(5'-Phosphoribosyl)-5-amino-4-imidazolecarboxamide:pyrophosphate phosphoribosyltransferase (EC 2.4.2.7), encoded by sp_O34443_O34443.
- PPi + H+ + AICAR <=> PRPP + C04051 in the cytosol. adenine phosphoribosyltransferase (EC 2.4.2.7), encoded by sp_O34443_O34443.

Genes: sp_P37487_P37487, sp_O34443_O34443, sp_P37472_P37472, sp_P42085_P42085